One subsystem of 283165.4 (emmamglass/PATHGENN), a genome-scale metabolic model of Bartonella quintana str. Toulouse: 7 reactions and 7 genes.
The model file names no subsystems; reactions are grouped by the subsystem or pathway that their identifiers have in BiGG, VMH, KEGG or MetaCyc, so a group may be only a fragment of its pathway.
Gene identifiers with a prefix, such as barw:BWD162_003670, appear to be sequence matches in KEGG and can belong to other species.

- Chitobiose + H2O <-> 2 N-Acetyl-beta-D-glucosamine in the cytosol. chitobiose N-acetylglucosaminohydrolase (EC 3.2.1.52), encoded by barw:BWD162_003670 or baro:B11Cv2_002470.
- NADP + UDP-MurNAc <-> UDP-N-acetylglucosamine enolpyruvate + NADPH + H+ in the cytosol. UDP-N-acetylmuramate:NADP+ oxidoreductase (EC 1.1.1.158, 1.3.1.98), encoded by bqr:RM11_0839.
- UDP-MurNAc + NAD <-> NADH + H+ + UDP-N-acetylglucosamine enolpyruvate in the cytosol. UDP-N-acetylmuramate:NADP+ oxidoreductase (EC 1.1.1.158, 1.3.1.98), encoded by bqr:RM11_0839.
- D-Glucosamine phosphate <-> D-Glucosamine1-phosphate in the cytosol. Phosphoglucosamine Mutase (EC 5.4.2.10), encoded by bqu:BQ11740.
- Acetyl-CoA + D-Glucosamine1-phosphate -> CoA + H+ + N-Acetyl-D-glucosamine1-phosphate in the cytosol. Glucosamine-1-Phosphate N-Acetyltransferase (EC 2.3.1.157), encoded by bqu:BQ07650.
- N-Acetyl-D-glucosamine1-phosphate + UTP <-> PPi + UDP-N-acetylglucosamine in the cytosol. Udp-N-Acetylglucosamine Diphosphorylase (EC 2.7.7.23), encoded by bqu:BQ07650.
- UDP-N-acetylglucosamine + Phosphoenolpyruvate -> UDP-N-acetylglucosamine enolpyruvate + Phosphate in the cytosol. Phosphoenolpyruvate:Udp-N-Acetyl-D-Glucosamine 1-Carboxyvinyl-Transferase (EC 2.5.1.7), encoded by mpli:E1742_16830 or bqu:BQ11390.

Subsystem: Amino sugar and nucleotide sugar metabolism